Lactobacillus salivarius strain An128 (Tjmoutinho/Lactobacillus): Steroid biosynthesis
Organism: Ligilactobacillus salivarius
4 reactions and 1 gene.
The model file names no subsystems; reactions are grouped by the subsystem or pathway that their identifiers have in BiGG, VMH, KEGG or MetaCyc, so a group may be only a fragment of its pathway.

- S-Adenosyl-L-methionine + Cycloartenol ⇌ S-Adenosyl-homocysteine + H+ + 24-Methylenecycloartanol in the cytosol. rxn07312 (EC 2.1.1.41), encoded by 1624__SBML_DOTMSBML_DOT__peg_._847.
- S-Adenosyl-L-methionine + Zymosterol ⇌ S-Adenosyl-homocysteine + H+ + Fecosterol in the cytosol. S-Adenosyl-L-methionine:zymosterol C-methyltransferase (EC 2.1.1.41), encoded by 1624__SBML_DOTMSBML_DOT__peg_._847.
- Lanosterol → Squalene 2,3-oxide in the cytosol. (S)-2,3-Epoxysqualene mutase (cyclizing, lanosterol-forming) (EC 5.4.99.7), no gene assigned.
- H2O + NADP + Squalene 2,3-oxide → NADPH + O2 + H+ + Supraene in the cytosol. squalene,NADPH:oxygen oxidoreductase (2,3-epoxidizing) (EC 1.14.13.132, 1.14.99.7), no gene assigned.